Pathway: Glycerophospholipid metabolism - Borreliella afzelii K78
KEGG pathway bafe00564
Organism: Borreliella afzelii K78 (Prokaryotes > Bacteria > Spirochaetota > Borreliella)
The steps and any description are KEGG's general ones. This genome's genes are matched to them by orthology.
Class: Metabolism > Lipid metabolism

Reactions
Phosphatidate => CDP-diacylglycerol. CTP + Phosphatidate <=> Diphosphate + CDP-diacylglycerol (R01799, EC 2.7.7.41). Catalysed by phosphatidate cytidylyltransferase: cdsA (BAFK78_117).
sn-Glycerol 3-phosphate <=> Glycerone phosphate. sn-Glycerol 3-phosphate + NAD+ <=> Glycerone phosphate + NADH + H+ (R00842, EC 1.1.1.94). Catalysed by glycerol-3-phosphate dehydrogenase (NAD(P)+): BAFK78_360.
1-Acyl-sn-glycerol 3-phosphate => Phosphatidate. Phosphatidate + CoA <=> 1-Acyl-sn-glycerol 3-phosphate + Acyl-CoA (R02241, EC 2.3.1.51). Catalysed by 1-acyl-sn-glycerol-3-phosphate acyltransferase: BAFK78_037.
sn-Glycerol 3-phosphate <=> Glycerone phosphate. sn-Glycerol 3-phosphate + NADP+ <=> Glycerone phosphate + NADPH + H+ (R00844, EC 1.1.1.94). Catalysed by glycerol-3-phosphate dehydrogenase (NAD(P)+): BAFK78_360.
sn-Glycerol 3-phosphate <=> Glycerone phosphate. sn-Glycerol 3-phosphate + FAD <=> Glycerone phosphate + FADH2 (R00848, EC 1.1.5.3). Catalysed by glycerol-3-phosphate dehydrogenase: glpA (BAFK78_238).
sn-Glycerol 3-phosphate => 1-Acyl-sn-glycerol 3-phosphate. sn-Glycerol 3-phosphate + Acyl-CoA <=> 1-Acyl-sn-glycerol 3-phosphate + CoA (R00851, EC 2.3.1.15). Catalysed by glycerol-3-phosphate O-acyltransferase: BAFK78_321.
CDP-diacylglycerol => Phosphatidylglycerophosphate. CDP-diacylglycerol + sn-Glycerol 3-phosphate <=> CMP + Phosphatidylglycerophosphate (R01801, EC 2.7.8.5). Catalysed by CDP-diacylglycerol---glycerol-3-phosphate 3-phosphatidyltransferase: pgsA (BAFK78_732).
CDP-diacylglycerol => Phosphatidylcholine. CDP-diacylglycerol + Choline <=> CMP + Phosphatidylcholine (R05794, EC 2.7.8.24). Catalysed by phosphatidylcholine synthase: BAFK78_244.
